2702.475 (emmamglass/bacterialvaginosis_interactions): Pentose phosphate pathway
Organism: Gardnerella vaginalis
13 reactions and 17 genes.
The model file names no subsystems; reactions are grouped by the subsystem or pathway that their identifiers have in BiGG, VMH, KEGG or MetaCyc, so a group may be only a fragment of its pathway.
Gene identifiers with a prefix, such as gva:HMPREF0424_1334, appear to be sequence matches in KEGG and can belong to other species.

1. Ribokinase (rxn33469_c), EC 2.7.1.15
   D-Ribose + ATP <-> ribose-5-phosphate + ADP + H+  (cytosol)
   Genes: gva:HMPREF0424_1334 or svi:Svir_18020 or phau:PH4a_17015 or mbj:KQ51_01759

2. 5-phosphoribose pyrophosphorylase (rxn38273_c), EC 2.7.6.1
   ATP + ribose-5-phosphate <-> AMP + H+ + PRPP  (cytosol)
   Genes: gva:HMPREF0424_1175 or gva:HMPREF0424_1015

3. 5-phosphoribose isomerase (rxn38284_c), EC 5.3.1.6
   ribose-5-phosphate <-> D-Ribulose5-phosphate  (cytosol)
   Genes: gva:HMPREF0424_0296

4. Phosphogluconate Dehydrogenase (Decarboxylating) (rxn38009_c), EC 1.1.1.351, 1.1.1.44
   NADP + 6-Phospho-D-gluconate <-> NADPH + CO2 + D-Ribulose5-phosphate  (cytosol)
   Genes: gva:HMPREF0424_0180 or snu:SPNA45_01674

5. Erythrose-4-Phosphate Epimerase (rxn28146_c), EC 5.1.3.1
   D-Ribulose5-phosphate <-> D-Xylulose5-phosphate  (cytosol)
   Genes: gva:HMPREF0424_0803

6. D-Xylulose 5-Phosphate D-Glyceraldehyde-3-Phosphate-Lyase (Adding Phosphate; Acetyl-Phosphate-Forming) (rxn01187_c), EC 4.1.2.22, 4.1.2.9
   D-Xylulose5-phosphate + Phosphate -> H2O + Glyceraldehyde3-phosphate + Acetylphosphate  (cytosol)
   Genes: gvg:HMPREF0421_20576

7. Transaldolase (rxn33318_c), EC 2.2.1.2
   Sedoheptulose7-phosphate + Glyceraldehyde3-phosphate <-> D-fructose-6-phosphate + D-Erythrose4-phosphate  (cytosol)
   Genes: gvg:HMPREF0421_20790

8. D-Fructose 6-phosphate:D-glyceraldehyde-3-phosphate glycolaldehyde transferase (rxn27536_c), EC 2.2.1.1
   D-Xylulose5-phosphate + D-Erythrose4-phosphate <-> Glyceraldehyde3-phosphate + 6-O-phosphonato-beta-D-fructofuranose  (cytosol)
   Genes: gva:HMPREF0424_0902

9. Transketolase (rxn34273_c), EC 2.2.1.1
   D-Xylulose5-phosphate + alpha-D-Ribose 5-phosphate <-> Glyceraldehyde3-phosphate + Sedoheptulose7-phosphate  (cytosol)
   Genes: gva:HMPREF0424_0902

10. Deoxyribokinase (rxn01987_c), EC 2.7.1.15
   deoxyribose-5-phosphate + ADP + H+ <-> Thyminose + ATP  (cytosol)
   Genes: gva:HMPREF0424_1334 or svi:Svir_18020 or phau:PH4a_17015 or mbj:KQ51_01759

11. 6-phosphoglucose dehydrogenase (rxn38115_c), EC 1.1.1.49
   NADP + beta-D-Glucose 6-phosphate <-> 6-phospho-D-glucono-1-5-lactone + NADPH + H+  (cytosol)
   Genes: gva:HMPREF0424_0185

12. 6-Phosphogluconolactonase (rxn19018_c), EC 3.1.1.31
   H2O + 6-phospho-D-glucono-1-5-lactone <-> 6-Phospho-D-gluconate + H+  (cytosol)
   Genes: gva:HMPREF0424_0183

13. Phosphoglucomutase (rxn34262_c), EC 5.4.2.2, 5.4.2.7
   Ribose 1-phosphate <-> alpha-D-Ribose 5-phosphate  (cytosol)
   Genes: gvg:HMPREF0421_20388 or sll:SLITO_v1c08020

Genes: gvg:HMPREF0421_20790, gva:HMPREF0424_1334, svi:Svir_18020, phau:PH4a_17015, mbj:KQ51_01759, gva:HMPREF0424_1175, gva:HMPREF0424_1015, gva:HMPREF0424_0185, gvg:HMPREF0421_20388, sll:SLITO_v1c08020, gvg:HMPREF0421_20576, gva:HMPREF0424_0183, gva:HMPREF0424_0902, gva:HMPREF0424_0296, gva:HMPREF0424_0180, snu:SPNA45_01674, gva:HMPREF0424_0803